AGORA2 Porphyromonas gingivalis W83: Butanoate metabolism
Organism: Porphyromonas gingivalis W83
13 reactions and 8 genes.
Reactions are grouped by the subsystem they have in other AGORA2 strains.

1. 4-Hydroxybutanoate:NAD+ oxidoreductase (4HBNOX), EC 1.1.1.61
   4-Hydroxybutanoate + NAD+ ⇌ H+ + NADH + Succinic semialdehyde  (cytoplasm)
   Genes: 242619.13.peg.672

2. succinate-semialdehyde dehydrogenase (NAD), reversible (SSALxr), EC 1.2.1.16, 1.2.1.24
   H2O + NAD+ + Succinic semialdehyde ⇌ 2 H+ + NADH + Succinate  (cytoplasm)

3. succinate-semialdehyde dehydrogenase (NADP), reversible (SSALyr), EC 1.2.1.16
   H2O + NADP+ + Succinic semialdehyde ⇌ 2 H+ + NADPH + Succinate  (cytoplasm)

4. Hydroxymethylglutaryl-CoA lyase (HMGL), EC 4.1.3.4
   Hydroxymethylglutaryl-CoA → Acetoacetate + Acetyl-CoA  (cytoplasm)

5. butyrate---acetoacetate CoA-transferase (BCOAACT), EC 2.8.3.9
   Acetoacetate + Butanoyl-CoA ⇌ Acetoacetyl-CoA + Butyrate  (cytoplasm)
   Genes: 242619.13.peg.1049 or 242619.13.peg.1058

6. acetoacetyl-CoA reductase reversible (PHPB2i)
   Acetoacetyl-CoA + H+ + NADPH → (S)-3-hydroxybutanoyl-CoA(4-) + NADP+  (cytoplasm)
   Genes: 242619.13.peg.1063

7. 3-keto-5-aminohexanoate cleavage enzyme (5A3OHEXCLE)
   3-keto-5-aminohexanoate + Acetyl-CoA → L-3-Aminobutyryl-CoA + Acetoacetate  (cytoplasm)

8. acetyl-CoA: 4-hydroxybutanoate CoA transferase (ACCOAT), EC 2.8.3.-
   4-Hydroxybutanoate + Acetyl-CoA ⇌ 4-Hydroxybutyryl-CoA + Acetate  (cytoplasm)
   Genes: 242619.13.peg.673 or 242619.13.peg.1934

9. 3-hydroxybutyryl-CoA dehydratase (3HBCD), EC 4.2.1.55
   4-Hydroxybutyryl-CoA ⇌ 3-Butenoyl-CoA + H2O  (cytoplasm)
   Genes: 242619.13.peg.675

10. Vinylacetyl-CoA delta3-delta2-isomerase (3BTCOAI), EC 5.3.3.3
   3-Butenoyl-CoA ⇌ crotonoyl-CoA(4-)  (cytoplasm)
   Genes: 242619.13.peg.675

11. acyl-CoA dehydrogenase (butanoyl-CoA) (ACOAD1i)
   crotonoyl-CoA(4-) + H+ + NADH → Butanoyl-CoA + NAD+  (cytoplasm)
   Genes: 242619.13.peg.1059

12. Conversion of crotonoyl-CoA to butyryl-CoA by Bcd-Etf complex (BTCOADH)
   crotonoyl-CoA(4-) + Oxidized ferredoxin + 2 H+ + 2 NADH ⇌ Butanoyl-CoA + Reduced ferredoxin + 2 NAD+  (cytoplasm)

13. Ferredoxin:NAD oxidoreductase, generating a proton motive force, periplasmatic (FDNADOX_Hpp)
   Reduced ferredoxin [cytoplasm] + NAD+ [cytoplasm] ⇌ Oxidized ferredoxin [cytoplasm] + H+ [periplasm] + NADH [cytoplasm]